# Cardiolipin Biosynthesis CL(16:0/i-17:0/i-21:0/a-25:0) (SMP0208896)

Organism: Homo sapiens
Category: Metabolite Pathway / Metabolic

## Description
Cardiolipin (CL) is an important component of the inner mitochondrial membrane where it constitutes about 20% of the total lipid composition. It is essential for the optimal function of numerous enzymes that are involved in mitochondrial energy metabolism (Wikipedia). Cardiolipin biosynthesis occurs mainly in the mitochondria, but there also exists an alternative synthesis route for CDP-diacylglycerol that takes place in the endoplasmic reticulum. This second route may supplement this pathway. All membrane-localized enzymes are coloured dark green in the image. First, dihydroxyacetone phosphate (or glycerone phosphate) from glycolysis is used by the cytosolic enzyme glycerol-3-phosphate dehydrogenase [NAD(+)] to synthesize sn-glycerol 3-phosphate. Second, the mitochondrial outer membrane enzyme glycerol-3-phosphate acyltransferase esterifies an acyl-group to the sn-1 position of sn-glycerol 3-phosphate to form 1-acyl-sn-glycerol 3-phosphate (lysophosphatidic acid or LPA). Third, the enzyme 1-acyl-sn-glycerol-3-phosphate acyltransferase converts LPA into phosphatidic acid (PA or 1,2-diacyl-sn-glycerol 3-phosphate) by esterifying an acyl-group to the sn-2 position of the glycerol backbone. PA is then transferred to the inner mitochondrial membrane to continue cardiolipin synthesis. Fourth, magnesium-dependent phosphatidate cytidylyltransferase catalyzes the conversion of PA into CDP-diacylglycerol. Fifth, CDP-diacylglycerol--glycerol-3-phosphate 3-phosphatidyltransferase synthesizes phosphatidylglycerophosphate (PGP). Sixth, phosphatidylglycerophosphatase and protein-tyrosine phosphatase dephosphorylates PGP to form phosphatidylglycerol (PG). Last, cardiolipin synthase catalyzes the synthesis of cardiolipin by transferring a phosphatidyl group from a second CDP-diacylglycerol to PG. It requires a divalent metal cation cofactor.

## Proteins
Glycerol-3-phosphate dehydrogenase [NAD(+)], cytoplasmic (GPD1, P21695); 1-Acyl-sn-glycerol-3-phosphate acyltransferase epsilon (AGPAT5, Q9NUQ2); Phosphatidate cytidylyltransferase 2 (CDS2, O95674); CDP-diacylglycerol--glycerol-3-phosphate 3-phosphatidyltransferase, mitochondrial (PGS1, Q32NB8); Phosphatidylglycerophosphatase and protein-tyrosine phosphatase 1 (PTPMT1, Q8WUK0); Cardiolipin synthase (CRLS1, Q9UJA2); Glycerol-3-phosphate acyltransferase

## Genes in the diagram
GPAM

## Metabolites
CDP-DG(i-21:0/a-25:0); Coenzyme A; Cytidine monophosphate; Cytidine triphosphate; Dihydroxyacetone phosphate; Glycerol 3-phosphate; Hydrogen Ion; Isoheptadecanoyl-CoA; LysoPA(16:0/0:0); NAD; NADH; PA(16:0/i-17:0); PG(16:0/16:0); Phosphate; Pyrophosphate; Water

## Reactions among these elements
1. Dihydroxyacetone phosphate + NADH => Glycerol 3-phosphate + NAD; catalyst: Glycerol-3-phosphate dehydrogenase [NAD(+)], cytoplasmic (GPD1)

## References
PMID 16678169, PMID 21173190, PMID 22409430, PMID 16460752, PMID 24549054, PMID 7772607, PMID 14702039, PMID 17974005